De Novo Triacylglycerol Biosynthesis TG(14:1(9Z)/15:0/22:0) (SMP0064383, PW065393)

Organism: Mus musculus
Category: Metabolite Pathway / Metabolic

Summary
A triglyceride (TG, triacylglycerol, TAG, or triacylglyceride) is an ester derived from glycerol and three fatty acids. Triglycerides are the main constituents of body fat in humans and other animals, as well as vegetable fat. They are also present in the blood to enable the bidirectional transference of adipose fat and blood glucose from the liver, and are a major component of human skin oils (Wikipedia). De novo biosynthesis of triglycerides is also known as the phosphatidic acid pathway, and it is mainly associated with the liver and adipose tissue. All membrane-localized enzymes are coloured dark green in the image. First, dihydroxyacetone phosphate (or glycerone phosphate) from glycolysis is used by the cytosolic enzyme glycerol-3-phosphate dehydrogenase [NAD(+)] to synthesize sn-glycerol 3-phosphate. Second, the mitochondrial outer membrane enzyme glycerol-3-phosphate acyltransferase esterifies an acyl-group to the sn-1 position of sn-glycerol 3-phosphate to form 1-acyl-sn-glycerol 3-phosphate (lysophosphatidic acid or LPA). The next three steps are localized to the endoplasmic reticulum membrane. The enzyme 1-acyl-sn-glycerol-3-phosphate acyltransferase converts LPA into phosphatidic acid (1,2-diacyl-sn-glycerol 3-phosphate) by esterifying an acyl-group to the sn-2 position of the glycerol backbone. Next, magnesium-dependent phosphatidate phosphatase catalyzes the conversion of phosphatidic acid into diacylglycerol. Last, the enzyme diacylglycerol O-acyltransferase synthesizes triacylglycerol from diacylglycerol and a fatty acyl-CoA.

Reactions
1. NADH + Dihydroxyacetone phosphate + Hydrogen Ion => NAD + Glycerol 3-phosphate; catalysed by Glycerol-3-phosphate dehydrogenase [NAD(+)], cytoplasmic (Gpd1)
2. Myristoleoyl-CoA + Glycerol 3-phosphate => Coenzyme A + LPA(14:1(9Z)/0:0); catalysed by Glycerol-3-phosphate acyltransferase 1, mitochondrial (Gpam)
3. Transport: LPA(14:1(9Z)/0:0) [Mitochondrial Outer Membrane] => LPA(14:1(9Z)/0:0) [Endoplasmic Reticulum Membrane]
4. Pentadecanoyl-CoA + LPA(14:1(9Z)/0:0) => Coenzyme A + PA(14:1(9Z)/15:0); catalysed by 1-acyl-sn-glycerol-3-phosphate acyltransferase beta (Agpat2)
5. Water + PA(14:1(9Z)/15:0) => DG(14:1(9Z)/15:0/0:0) + Phosphate; catalysed by Phosphatidate phosphatase LPIN1 (Lpin1)
6. Docosanoyl-CoA + DG(14:1(9Z)/15:0/0:0) => Coenzyme A + TG(14:1(9Z)/15:0/22:0); catalysed by Diacylglycerol O-acyltransferase 1 (Dgat1)

Linked pathways
Glycolysis via Dihydroxyacetone phosphate

Proteins
Diacylglycerol O-acyltransferase 1 (Dgat1, Q9Z2A7); Glycerol-3-phosphate acyltransferase 1, mitochondrial (Gpam, Q61586); Phosphatidate phosphatase LPIN1 (Lpin1, Q91ZP3); 1-acyl-sn-glycerol-3-phosphate acyltransferase beta (Agpat2, Q8K3K7); Glycerol-3-phosphate dehydrogenase [NAD(+)], cytoplasmic (Gpd1, P13707)

Metabolites
Coenzyme A; DG(14:1(9Z)/15:0/0:0); Dihydroxyacetone phosphate; Docosanoyl-CoA; Glycerol 3-phosphate; Hydrogen Ion; LPA(14:1(9Z)/0:0); Myristoleoyl-CoA; NAD; NADH; PA(14:1(9Z)/15:0); Pentadecanoyl-CoA; Phosphate; TG(14:1(9Z)/15:0/22:0); Water

References
PMID 8944226, PMID 3027100, PMID 3755721, PMID 3015943, PMID 11792863, PMID 11138012, PMID 16141072